NT5024 (franciscozorrilla/melanie_screen_GEMs): Transport
Organism: an organism or community that the file does not name
113 reactions and 92 genes.
The model file names no subsystems; reactions are grouped by the subsystem or pathway that their identifiers have in BiGG, VMH, KEGG or MetaCyc, so a group may be only a fragment of its pathway.

1. 2 Phosphoglycolate transport inout via proton symport (2PGLYCt6)
   H+ [extracellular space] + 2-Phosphoglycolate [extracellular space] <-> 2-Phosphoglycolate [cytosol] + H+ [cytosol]

2. 3  AMP transport inout via proton symport (3AMPt6)
   3'-AMP [extracellular space] + H+ [extracellular space] <-> H+ [cytosol] + 3'-AMP [cytosol]

3. 3  CMP transport in via proton symport (3CMPt6)
   3'-cmp [extracellular space] + H+ [extracellular space] <-> H+ [cytosol] + 3'-cmp [cytosol]

4. Guanosine 3  phsophate transport inout via proton symport (3GMPt6)
   3'-GMP [extracellular space] + H+ [extracellular space] <-> H+ [cytosol] + 3'-GMP [cytosol]

5. 3  UMP transport in via proton symport (3UMPt6)
   3'-UMP [extracellular space] + H+ [extracellular space] <-> H+ [cytosol] + 3'-UMP [cytosol]

6. 4-hydroxy-L-threonine transport (4HTHRtex)
   4-Hydroxy-L-threonine [extracellular space] <-> 4-Hydroxy-L-threonine [periplasm]

7. 5 Methylthio D ribose transport inout via proton symport (5MTRt2)
   5-Methylthio-D-ribose [extracellular space] + H+ [extracellular space] <-> 5-Methylthio-D-ribose [cytosol] + H+ [cytosol]

8. L arabinitol transport via passive diffusion (ABTt_1)
   L Arabinitol [extracellular space] <-> L Arabinitol [cytosol]

9. 4 aminobenzoate extracellular to cytosol (ABZtex)
   4-Aminobenzoate [extracellular space] <-> 4-Aminobenzoate [cytosol]

10. L-alanine transport via ABC system (ALAabc)
   ATP [cytosol] + H2O [cytosol] + L-Alanine [extracellular space] -> ADP [cytosol] + L-Alanine [cytosol] + H+ [cytosol] + Phosphate [cytosol]
   Genes: NZ_CP089331_1_1397

11. L-arabinose transport via proton symport (ARBt2r)
   L-Arabinose [extracellular space] + H+ [extracellular space] <-> L-Arabinose [cytosol] + H+ [cytosol]
   Genes: NZ_CP089331_1_1690

12. L-aspartate transport via ABC system (ASPabc), EC 3.6.3.21
   ATP [cytosol] + H2O [cytosol] + L-Aspartate [extracellular space] -> ADP [cytosol] + L-Aspartate [cytosol] + H+ [cytosol] + Phosphate [cytosol]
   Genes: NZ_CP089331_1_397

13. Calcium efflux  via ABC system (CA2abc1), EC 3.6.3, 3.6.3.8
   ATP [cytosol] + Calcium [cytosol] + H2O [cytosol] -> ADP [cytosol] + H+ [cytosol] + Phosphate [cytosol] + Calcium [extracellular space]
   Genes: NZ_CP089331_1_1327

14. Cadmium transport out via ABC system (CD2abc1), EC 3.6.3.46
   ATP [cytosol] + Cadmium [cytosol] + H2O [cytosol] -> ADP [cytosol] + H+ [cytosol] + Phosphate [cytosol] + Cadmium [extracellular space]
   Genes: NZ_CP089331_1_1429 or NZ_CP089331_1_742

15. Choline transport via ABC system (CHLabc)
   ATP [cytosol] + H2O [cytosol] + Choline [extracellular space] -> ADP [cytosol] + Choline [cytosol] + H+ [cytosol] + Phosphate [cytosol]
   Genes: NZ_CP089331_1_75

16. Choline sulfate transport in via ABC system (CHOLSabc_1)
   ATP [cytosol] + H2O [cytosol] + Choline sulfate [extracellular space] -> ADP [cytosol] + H+ [cytosol] + Phosphate [cytosol] + Choline sulfate [cytosol]
   Genes: NZ_CP089331_1_75

17. Chloride transport via proton antiport (2:1) (periplasm) (CLt3r_2)
   H+ [cytosol] + 2 Chloride [extracellular space] <-> 2 Chloride [cytosol] + H+ [extracellular space]

18. L-carnitine transport via ABC system (CRNabc)
   ATP [cytosol] + H2O [cytosol] + L-Carnitine [extracellular space] -> ADP [cytosol] + L-Carnitine [cytosol] + H+ [cytosol] + Phosphate [cytosol]
   Genes: NZ_CP089331_1_75

19. Cytosine transport in via proton symport (CSNt2)
   Cytosine [extracellular space] + H+ [extracellular space] -> Cytosine [cytosol] + H+ [cytosol]
   Genes: NZ_CP089331_1_2928

20. Crotonobetaine transport in via ABC system (CTBTabc)
   ATP [cytosol] + H2O [cytosol] + Crotonobetaine [extracellular space] -> ADP [cytosol] + Crotonobetaine [cytosol] + H+ [cytosol] + Phosphate [cytosol]
   Genes: NZ_CP089331_1_75

21. Diacetyl transport out via proton antiport (DACTt3)
   H+ [extracellular space] + Diacetyl [cytosol] -> H+ [cytosol] + Diacetyl [extracellular space]

22. D-alanine transport via proton symport (DALAt2r)
   D-Alanine [extracellular space] + H+ [extracellular space] <-> D-Alanine [cytosol] + H+ [cytosol]
   Genes: NZ_CP089331_1_1004 or NZ_CP089331_1_948

23. Dihydroxyacetone transport via facilitated diffusion (DHAt)
   Dihydroxyacetone [extracellular space] <-> Dihydroxyacetone [cytosol]

24. Dipeptide transport via ABC system  cgly (DIPEPabc15)
   ATP [cytosol] + H2O [cytosol] + Cys-Gly [extracellular space] -> ADP [cytosol] + Cys-Gly [cytosol] + H+ [cytosol] + Phosphate [cytosol]
   Genes: NZ_CP089331_1_1136 and NZ_CP089331_1_2093

25. D-serine transport via proton symport (DSERt2)
   H+ [extracellular space] + D-Serine [extracellular space] <-> H+ [cytosol] + D-Serine [cytosol]
   Genes: NZ_CP089331_1_948

26. Iron (II) transport via ABC system (FE2abc)
   ATP [cytosol] + H2O [cytosol] + Fe2+ [extracellular space] -> ADP [cytosol] + Fe2+ [cytosol] + H+ [cytosol] + Phosphate [cytosol]
   Genes: NZ_CP089331_1_1973 or NZ_CP089331_1_721 or (NZ_CP089331_1_1947 and NZ_CP089331_1_2191) or (NZ_CP089331_1_2957 and NZ_CP089331_1_840) or (NZ_CP089331_1_549 and NZ_CP089331_1_721)

27. Iron (III) transport via ABC system (FE3abc), EC 3.6.3.30
   ATP [cytosol] + H2O [cytosol] + Fe3+ [extracellular space] -> ADP [cytosol] + Fe3+ [cytosol] + H+ [cytosol] + Phosphate [cytosol]
   Genes: NZ_CP089331_1_1048 or NZ_CP089331_1_1049 or NZ_CP089331_1_13 or NZ_CP089331_1_2273 or (NZ_CP089331_1_1048 and NZ_CP089331_1_1049) or (NZ_CP089331_1_2957 and NZ_CP089331_1_840)

28. Iron  III  dicitrate transport via ABC system (FEDCabc)
   ATP [cytosol] + H2O [cytosol] + 2 Citrate [extracellular space] + Fe3+ [extracellular space] -> ADP [cytosol] + 2 Citrate [cytosol] + Fe3+ [cytosol] + H+ [cytosol] + Phosphate [cytosol]
   Genes: NZ_CP089331_1_1047 or NZ_CP089331_1_1972

29. Galactomannan transport via ABC system (GALMAN4abc)
   ATP [cytosol] + H2O [cytosol] + Galactomannan(n=4 repeat units mannose, alpha-1,4 man) [extracellular space] -> ADP [cytosol] + H+ [cytosol] + Phosphate [cytosol] + Galactomannan(n=4 repeat units mannose, alpha-1,4 man) [cytosol]
   Genes: NZ_CP089331_1_1135 and NZ_CP089331_1_1136

30. Galactomannan transport via ABC system (GALMAN6abc)
   ATP [cytosol] + H2O [cytosol] + Galactomannan(n=6 repeat units mannose, alpha-1,4 man) [extracellular space] -> ADP [cytosol] + H+ [cytosol] + Phosphate [cytosol] + Galactomannan(n=6 repeat units mannose, alpha-1,4 man) [cytosol]
   Genes: NZ_CP089331_1_1135 and NZ_CP089331_1_1136

31. D galactose transport in via proton symport (GALt2)
   D-Galactose [extracellular space] + H+ [extracellular space] -> D-Galactose [cytosol] + H+ [cytosol]
   Genes: NZ_CP089331_1_1690

32. Galactitol transport via PEP:Pyr PTS (GALTpts)
   Phosphoenolpyruvate [cytosol] + Galactitol [extracellular space] -> Galactitol 1-phosphate [cytosol] + Pyruvate [cytosol]

33. Gamma butyrobetaine transport in via ABC system (GBBTNabc)
   ATP [cytosol] + H2O [cytosol] + Gamma-butyrobetaine [extracellular space] -> ADP [cytosol] + Gamma-butyrobetaine [cytosol] + H+ [cytosol] + Phosphate [cytosol]
   Genes: NZ_CP089331_1_75

34. Glucomannan transport via ABC system (GLCMAN4abc)
   ATP [cytosol] + H2O [cytosol] + Glucomannan (n=4 repeat units, glc beta-1,4 man) [extracellular space] -> ADP [cytosol] + H+ [cytosol] + Phosphate [cytosol] + Glucomannan (n=4 repeat units, glc beta-1,4 man) [cytosol]
   Genes: NZ_CP089331_1_1135 and NZ_CP089331_1_1136

35. L-glutamine transport via ABC system (GLNabc), EC 3.6.3.21
   ATP [cytosol] + H2O [cytosol] + L-Glutamine [extracellular space] -> ADP [cytosol] + L-Glutamine [cytosol] + H+ [cytosol] + Phosphate [cytosol]
   Genes: NZ_CP089331_1_206 or (NZ_CP089331_1_1127 and NZ_CP089331_1_220) or (NZ_CP089331_1_1060 and NZ_CP089331_1_1061 and NZ_CP089331_1_220)

36. L-glutamate transport via ABC system (GLUabc), EC 3.6.3.21
   ATP [cytosol] + H2O [cytosol] + L-Glutamate [extracellular space] -> ADP [cytosol] + L-Glutamate [cytosol] + H+ [cytosol] + Phosphate [cytosol]
   Genes: NZ_CP089331_1_397 or (NZ_CP089331_1_219 and NZ_CP089331_1_220)

37. Na+/glutamate symport (GLUt4)
   L-Glutamate [extracellular space] + Sodium [extracellular space] -> L-Glutamate [cytosol] + Sodium [cytosol]
   Genes: NZ_CP089331_1_2048

38. Glycine transport via ABC system (GLYabcpp)
   ATP [cytosol] + H2O [cytosol] + Glycine [periplasm] -> ADP [cytosol] + Glycine [cytosol] + H+ [cytosol] + Phosphate [cytosol]
   Genes: NZ_CP089331_1_1059

39. Glycine betaine transport via ABC system (GLYBabc)
   ATP [cytosol] + H2O [cytosol] + Glycine betaine [extracellular space] -> ADP [cytosol] + Glycine betaine [cytosol] + H+ [cytosol] + Phosphate [cytosol]
   Genes: NZ_CP089331_1_206 or NZ_CP089331_1_75

40. Glycine betaine transport via proton symport, reversible (GLYBt2r)
   Glycine betaine [extracellular space] + H+ [extracellular space] <-> Glycine betaine [cytosol] + H+ [cytosol]
   Genes: NZ_CP089331_1_1085

41. Sn-Glycerol 3-phosphate transport via ABC system (GLYC3Pabc), EC 3.6.3.20
   ATP [cytosol] + H2O [cytosol] + Glycerol 3-phosphate [extracellular space] -> ADP [cytosol] + Glycerol 3-phosphate [cytosol] + H+ [cytosol] + Phosphate [cytosol]
   Genes: NZ_CP089331_1_1948 or NZ_CP089331_1_2385

42. Heme transport via ABC system (HEMEti), EC 3.6.3.41
   ATP [cytosol] + H2O [cytosol] + Protoheme [extracellular space] -> ADP [cytosol] + H+ [cytosol] + Protoheme [cytosol] + Phosphate [cytosol]

43. Mercury transport (HGt)
   Hg2+ [extracellular space] <-> Hg2+ [cytosol]

44. L-histidine transport via ABC system (HISabc), EC 3.6.3.21
   ATP [cytosol] + H2O [cytosol] + L-Histidine [extracellular space] -> ADP [cytosol] + H+ [cytosol] + L-Histidine [cytosol] + Phosphate [cytosol]
   Genes: NZ_CP089331_1_206

45. Ydroxyphenylacetate transport in via proton symporter (HPACt2r)
   H+ [extracellular space] + 4-Hydroxyphenylacetate [extracellular space] <-> H+ [cytosol] + 4-Hydroxyphenylacetate [cytosol]

46. Indoleacetaldehyde transport  extracellular (ID3ACALDt)
   Indole 3 acetaldehyde [cytosol] <-> Indole 3 acetaldehyde [extracellular space]

47. L-isoleucine transport via ABC system (ILEabc)
   ATP [cytosol] + H2O [cytosol] + L-Isoleucine [extracellular space] -> ADP [cytosol] + H+ [cytosol] + L-Isoleucine [cytosol] + Phosphate [cytosol]
   Genes: NZ_CP089331_1_1397

48. L isoleucine reversible transport via proton symport (ILEt2r)
   H+ [extracellular space] + L-Isoleucine [extracellular space] <-> H+ [cytosol] + L-Isoleucine [cytosol]
   Genes: NZ_CP089331_1_1330 or NZ_CP089331_1_1381

49. Inositol transport in via ABC transport (INSTabc)
   ATP [cytosol] + H2O [cytosol] + Myo-Inositol [extracellular space] -> ADP [cytosol] + H+ [cytosol] + Myo-Inositol [cytosol] + Phosphate [cytosol]
   Genes: NZ_CP089331_1_1948

50. Inositol transport in via proton symport (INSTt2)
   H+ [extracellular space] + Myo-Inositol [extracellular space] <-> H+ [cytosol] + Myo-Inositol [cytosol]

51. Potassium ABC transporter (Kabc), EC 3.6.3.12
   ATP [cytosol] + H2O [cytosol] + Potassium [extracellular space] -> ADP [cytosol] + H+ [cytosol] + Potassium [cytosol] + Phosphate [cytosol]
   Genes: NZ_CP089331_1_2584 or (NZ_CP089331_1_2585 and NZ_CP089331_1_2586)

52. Potassium transport via uniport (facilitated diffusion) (Kt1)
   Potassium [extracellular space] -> Potassium [cytosol]
   Genes: NZ_CP089331_1_1795 or (NZ_CP089331_1_232 and NZ_CP089331_1_2926)

53. Lactose transport via PEP:Pyr PTS (LACpts)
   Phosphoenolpyruvate [cytosol] + Lactose [extracellular space] -> Pyruvate [cytosol] + Lactose-6-phosphate [cytosol]

54. L-leucine transport via ABC system (LEUabc)
   ATP [cytosol] + H2O [cytosol] + L-Leucine [extracellular space] -> ADP [cytosol] + H+ [cytosol] + L-Leucine [cytosol] + Phosphate [cytosol]
   Genes: NZ_CP089331_1_1397

55. L leucine reversible transport via proton symport (LEUt2r)
   H+ [extracellular space] + L-Leucine [extracellular space] <-> H+ [cytosol] + L-Leucine [cytosol]
   Genes: NZ_CP089331_1_1330 or NZ_CP089331_1_1381

56. L-leucine transport in via sodium symport (LEUt4rpp)
   L-Leucine [periplasm] + Sodium [periplasm] <-> L-Leucine [cytosol] + Sodium [cytosol]
   Genes: NZ_CP089331_1_1381

57. L LACt3 (L_LACt3)
   L-Lactate [cytosol] + H+ [extracellular space] -> H+ [cytosol] + L-Lactate [extracellular space]
   Genes: NZ_CP089331_1_1113

58. Maltose transport via ABC system (MALTabc), EC 3.6.3.19
   ATP [cytosol] + H2O [cytosol] + Maltose [extracellular space] -> ADP [cytosol] + H+ [cytosol] + Maltose [cytosol] + Phosphate [cytosol]
   Genes: NZ_CP089331_1_1372

59. Maltohexaose transport via ABC system (MALTHXabc)
   ATP [cytosol] + H2O [cytosol] + Maltohexaose [extracellular space] -> ADP [cytosol] + H+ [cytosol] + Maltohexaose [cytosol] + Phosphate [cytosol]
   Genes: NZ_CP089331_1_1372

60. Maltotriose transport via ABC system (MALTTRabc), EC 3.6.3
   ATP [cytosol] + H2O [cytosol] + Maltotriose [extracellular space] -> ADP [cytosol] + H+ [cytosol] + Maltotriose [cytosol] + Phosphate [cytosol]
   Genes: NZ_CP089331_1_1372

61. MAN6P transport inout via proton symport (MAN6Pt6)
   H+ [extracellular space] + D-Mannose 6-phosphate [extracellular space] <-> H+ [cytosol] + D-Mannose 6-phosphate [cytosol]

62. L-methionine transport via ABC system (METabc)
   ATP [cytosol] + H2O [cytosol] + L-Methionine [extracellular space] -> ADP [cytosol] + H+ [cytosol] + L-Methionine [cytosol] + Phosphate [cytosol]
   Genes: (NZ_CP089331_1_208 and NZ_CP089331_1_400 and NZ_CP089331_1_401) or (NZ_CP089331_1_399 and NZ_CP089331_1_400 and NZ_CP089331_1_401)

63. L methionine S oxide transport via ABC system (METSabc)
   ATP [cytosol] + H2O [cytosol] + L Methionine S oxide [extracellular space] -> ADP [cytosol] + H+ [cytosol] + Phosphate [cytosol] + L Methionine S oxide [cytosol]
   Genes: NZ_CP089331_1_399 and NZ_CP089331_1_400 and NZ_CP089331_1_401

64. L methionine R oxide transport via ABC system (METSRabc)
   ATP [cytosol] + H2O [cytosol] + L methionine R oxide [extracellular space] -> ADP [cytosol] + H+ [cytosol] + Phosphate [cytosol] + L methionine R oxide [cytosol]
   Genes: NZ_CP089331_1_399 and NZ_CP089331_1_400 and NZ_CP089331_1_401

65. Magnesium transport in/out via permease (no H+) (MGt5)
   Magnesium [extracellular space] -> Magnesium [cytosol]
   Genes: NZ_CP089331_1_2526 or NZ_CP089331_1_66

66. Manganese transport via ABC system (MNabc), EC 3.6.3.35
   ATP [cytosol] + H2O [cytosol] + Mn2+ [extracellular space] -> ADP [cytosol] + H+ [cytosol] + Mn2+ [cytosol] + Phosphate [cytosol]
   Genes: NZ_CP089331_1_13 or NZ_CP089331_1_1372

67. Manganese transport in via proton symport (MNt2)
   H+ [extracellular space] + Mn2+ [extracellular space] -> H+ [cytosol] + Mn2+ [cytosol]
   Genes: NZ_CP089331_1_65

68. Molybdate transport via ABC system (MOBDabc), EC 3.6.3.29
   ATP [cytosol] + H2O [cytosol] + Molybdate [extracellular space] -> ADP [cytosol] + H+ [cytosol] + Molybdate [cytosol] + Phosphate [cytosol]
   Genes: NZ_CP089331_1_1050 or NZ_CP089331_1_2090 or NZ_CP089331_1_2471 or NZ_CP089331_1_2472 or (NZ_CP089331_1_1239 and NZ_CP089331_1_2472) or (NZ_CP089331_1_2087 and NZ_CP089331_1_2089 and NZ_CP089331_1_2090) or (NZ_CP089331_1_2087 and NZ_CP089331_1_2089 and NZ_CP089331_1_2090 and NZ_CP089331_1_2471)

69. NADH: quinone oxidoreductas, NQR-type (NADHNQR)
   4 H+ [cytosol] + Sodium [cytosol] + NADH [cytosol] + Ubiquinone-8 [cytosol] -> NAD+ [cytosol] + Ubiquinol-8 [cytosol] + 3 H+ [periplasm] + Sodium [periplasm]
   Genes: NZ_CP089331_1_2179

70. Nickel transport via ABC system (NIabc), EC 3.6.3.24
   ATP [cytosol] + H2O [cytosol] + Nickel [extracellular space] -> ADP [cytosol] + H+ [cytosol] + Nickel [cytosol] + Phosphate [cytosol]
   Genes: NZ_CP089331_1_400

71. Nitrite transport out via proton antiport (NO2t3)
   Nitrite [cytosol] + H+ [extracellular space] -> H+ [cytosol] + Nitrite [extracellular space]
   Genes: NZ_CP089331_1_2466

72. Nitrate transport in via proton symport (NO3t2)
   H+ [extracellular space] + Nitrate [extracellular space] -> H+ [cytosol] + Nitrate [cytosol]

73. O-antigen unit (O5) translocase (OAO5t3pp)
   H+ [periplasm] + Undecaprenyl diphosphate galactose-rhamnose-mannose-abequose-acetyl [cytosol] -> H+ [cytosol] + Undecaprenyl diphosphate galactose-rhamnose-mannose-abequose-acetyl [periplasm]

74. O-antigen unit (O5) translocase (OAO5t3ex)
   Undecaprenyl diphosphate galactose-rhamnose-mannose-abequose-acetyl [periplasm] -> Undecaprenyl diphosphate galactose-rhamnose-mannose-abequose-acetyl [extracellular space]

75. Octadecanoate transport via proton symport (OCDCAt2pp)
   H+ [periplasm] + Octadecanoate (n-C18:0) [periplasm] -> H+ [cytosol] + Octadecanoate (n-C18:0) [cytosol]

76. Octadecenoate transport via proton symport (OCDCEAt2pp)
   H+ [periplasm] + Octadecenoate (n-C18:1) [periplasm] -> H+ [cytosol] + Octadecenoate (n-C18:1) [cytosol]

77. PACt2r
   H+ [extracellular space] + Phenylacetic acid [extracellular space] <-> H+ [cytosol] + Phenylacetic acid [cytosol]

78. Pdima translocase (PDIMAT)
   Phthiocerol dimycocerosate A (Mtb) [cytosol] -> Phthiocerol dimycocerosate A (Mtb) [extracellular space]

79. Phosphate transport via ABC system (PIabc), EC 3.6.3.27
   ATP [cytosol] + H2O [cytosol] + Phosphate [extracellular space] -> ADP [cytosol] + H+ [cytosol] + 2 Phosphate [cytosol]
   Genes: NZ_CP089331_1_2372 or NZ_CP089331_1_2375 or (NZ_CP089331_1_2373 and NZ_CP089331_1_2375) or (NZ_CP089331_1_2372 and NZ_CP089331_1_2373 and NZ_CP089331_1_2374)

80. Phosphate transport in/out via three Na+ symporter (PIt7)
   3 Sodium [extracellular space] + Phosphate [extracellular space] -> 3 Sodium [cytosol] + Phosphate [cytosol]
   Genes: NZ_CP089331_1_887

81. L-proline transport via ABC system (PROabc)
   ATP [cytosol] + H2O [cytosol] + L-Proline [extracellular space] -> ADP [cytosol] + H+ [cytosol] + Phosphate [cytosol] + L-Proline [cytosol]
   Genes: NZ_CP089331_1_206 or NZ_CP089331_1_75 or NZ_CP089331_1_76

82. Putrescine transport via ABC system (PTRCabc), EC 3.6.3.31
   ATP [cytosol] + H2O [cytosol] + Putrescine [extracellular space] -> ADP [cytosol] + H+ [cytosol] + Phosphate [cytosol] + Putrescine [cytosol]
   Genes: NZ_CP089331_1_1948 or NZ_CP089331_1_2191 or NZ_CP089331_1_397

83. Agmatine/putrescine antiporter (periplasm) (AGMPTRCtpp)
   Putrescine [cytosol] + Agmatine [periplasm] <-> Agmatine [cytosol] + Putrescine [periplasm]
   Genes: NZ_CP089331_1_884

84. Riboflavin transport in via proton symport (RIBFLVt2)
   H+ [extracellular space] + Riboflavin [extracellular space] -> H+ [cytosol] + Riboflavin [cytosol]
   Genes: NZ_CP089331_1_937

85. L-rhamnose transport (ATP-dependent) (RMNabc)
   ATP [cytosol] + H2O [cytosol] + L-Rhamnose [extracellular space] -> ADP [cytosol] + H+ [cytosol] + Phosphate [cytosol] + L-Rhamnose [cytosol]
   Genes: NZ_CP089331_1_1135 and NZ_CP089331_1_1136

86. Nicotinamide riboside transport into periplasm (RNAMtex)
   N Ribosylnicotinamide C11H15N2O5 [extracellular space] -> N Ribosylnicotinamide C11H15N2O5 [periplasm]

87. Nicotinamide riboside transport (RNAMtpp)
   N Ribosylnicotinamide C11H15N2O5 [periplasm] -> N Ribosylnicotinamide C11H15N2O5 [cytosol]

88. Ferredoxin:NAD oxidoreductase ( 2 protons traslocation) (RNF)
   3 H+ [cytosol] + NAD+ [cytosol] + Ferredoxin (reduced form 4:2) [cytosol] -> NADH [cytosol] + 2 H+ [extracellular space] + Ferredoxin (oxidized form 4:2) [cytosol]
   Genes: NZ_CP089331_1_2175 and NZ_CP089331_1_2176 and NZ_CP089331_1_2177 and NZ_CP089331_1_2178 and NZ_CP089331_1_2179 and NZ_CP089331_1_2180

89. Sulfate transport in via proton symport (SO4t2)
   H+ [extracellular space] + Sulfate [extracellular space] -> H+ [cytosol] + Sulfate [cytosol]
   Genes: NZ_CP089331_1_1405

90. Spermidine transport via ABC system (SPMDabc), EC 3.6.3.31
   ATP [cytosol] + H2O [cytosol] + Spermidine [extracellular space] -> ADP [cytosol] + H+ [cytosol] + Phosphate [cytosol] + Spermidine [cytosol]
   Genes: NZ_CP089331_1_1948 or NZ_CP089331_1_2488 or NZ_CP089331_1_397

91. Sulfur diffusion (St)
   Sulfur [extracellular space] <-> Sulfur [cytosol]
   Genes: none (spontaneous)

92. Sulfate transport via ABC system (SULabc), EC 3.6.3.25
   ATP [cytosol] + H2O [cytosol] + Sulfate [extracellular space] -> ADP [cytosol] + H+ [cytosol] + Phosphate [cytosol] + Sulfate [cytosol]
   Genes: NZ_CP089331_1_1372 or NZ_CP089331_1_1948 or NZ_CP089331_1_2472 or (NZ_CP089331_1_1239 and NZ_CP089331_1_2472)

93. Taurine transport via ABC system (TAURabc), EC 3.6.3.36
   ATP [cytosol] + H2O [cytosol] + Taurine [extracellular space] -> ADP [cytosol] + H+ [cytosol] + Phosphate [cytosol] + Taurine [cytosol]

94. Thiamine transport via ABC system (THMabc)
   ATP [cytosol] + H2O [cytosol] + Thiamin [extracellular space] -> ADP [cytosol] + H+ [cytosol] + Phosphate [cytosol] + Thiamin [cytosol]

95. Thiosulfate transport via ABC system (TSULabc), EC 3.6.3.25
   ATP [cytosol] + H2O [cytosol] + Thiosulfate [extracellular space] -> ADP [cytosol] + H+ [cytosol] + Phosphate [cytosol] + Thiosulfate [cytosol]
   Genes: NZ_CP089331_1_1372 or NZ_CP089331_1_1948 or NZ_CP089331_1_2472 or (NZ_CP089331_1_1239 and NZ_CP089331_1_2472)

96. Uracil transport in via proton symport (URAt2)
   H+ [extracellular space] + Uracil [extracellular space] -> H+ [cytosol] + Uracil [cytosol]
   Genes: NZ_CP089331_1_719

97. Urate permease (URATEt_1)
   H+ [extracellular space] + Urate [extracellular space] <-> H+ [cytosol] + Urate [cytosol]
   Genes: NZ_CP089331_1_2733

98. L-valine transport via ABC system (VALabc)
   ATP [cytosol] + H2O [cytosol] + L-Valine [extracellular space] -> ADP [cytosol] + H+ [cytosol] + Phosphate [cytosol] + L-Valine [cytosol]
   Genes: NZ_CP089331_1_1397

99. L valine reversible transport via proton symport (VALt2r)
   H+ [extracellular space] + L-Valine [extracellular space] <-> H+ [cytosol] + L-Valine [cytosol]
   Genes: NZ_CP089331_1_1330 or NZ_CP089331_1_1381

100. Xanthine transport in via proton symport (XANt2)
   H+ [extracellular space] + Xanthine [extracellular space] -> H+ [cytosol] + Xanthine [cytosol]
   Genes: NZ_CP089331_1_2733

101. D-xylose transport via ABC system (XYLabc)
   ATP [cytosol] + H2O [cytosol] + D-Xylose [extracellular space] -> ADP [cytosol] + H+ [cytosol] + Phosphate [cytosol] + D-Xylose [cytosol]
   Genes: NZ_CP089331_1_1239 or (NZ_CP089331_1_1135 and NZ_CP089331_1_1136)

102. D-xylose transport in via proton symport (XYLt2)
   H+ [extracellular space] + D-Xylose [extracellular space] -> H+ [cytosol] + D-Xylose [cytosol]
   Genes: NZ_CP089331_1_1690

103. Zinc transport via ABC system (ZNabc), EC 3.6.3.5
   ATP [cytosol] + H2O [cytosol] + Zinc [extracellular space] -> ADP [cytosol] + H+ [cytosol] + Phosphate [cytosol] + Zinc [cytosol]
   Genes: NZ_CP089331_1_13

104. Acetoin transport via ABC system (ACTNabc)
   ATP [cytosol] + H2O [cytosol] + R Acetoin [extracellular space] -> ADP [cytosol] + H+ [cytosol] + Phosphate [cytosol] + R Acetoin [cytosol]
   Genes: NZ_CP089331_1_2134 and NZ_CP089331_1_70 and NZ_CP089331_1_957

105. Acetoin efflux  via ABC system (ACTNabc1)
   ATP [cytosol] + H2O [cytosol] + R Acetoin [cytosol] -> ADP [cytosol] + H+ [cytosol] + Phosphate [cytosol] + R Acetoin [extracellular space]
   Genes: NZ_CP089331_1_2134 and NZ_CP089331_1_70 and NZ_CP089331_1_957

106. Cobalt transport via ABC system (COabc)
   ATP [cytosol] + H2O [cytosol] + Co2+ [extracellular space] -> ADP [cytosol] + Co2+ [cytosol] + H+ [cytosol] + Phosphate [cytosol]
   Genes: NZ_CP089331_1_843 or NZ_CP089331_1_935 or (NZ_CP089331_1_313 and NZ_CP089331_1_317) or (NZ_CP089331_1_934 and NZ_CP089331_1_936)

107. Cobalt (Co+2) transport via diffusion (extracellular to cytoplasm) (COBALTt5)
   Co2+ [cytosol] <-> Co2+ [extracellular space]
   Genes: NZ_CP089331_1_2526

108. Copper transport via ABC system (Cuabc), EC 3.6.3.4
   ATP [cytosol] + H2O [cytosol] + Cu2+ [extracellular space] -> ADP [cytosol] + Cu2+ [cytosol] + H+ [cytosol] + Phosphate [cytosol]

109. Copper export via ATPase (Cut1), EC 3.6.3.4
   ATP [cytosol] + Cu2+ [cytosol] + H2O [cytosol] -> ADP [cytosol] + H+ [cytosol] + Phosphate [cytosol] + Cu2+ [extracellular space]
   Genes: NZ_CP089331_1_1438 or NZ_CP089331_1_547

110. Formate transport in via proton symport (FORt2)
   Formate [extracellular space] + H+ [extracellular space] -> Formate [cytosol] + H+ [cytosol]
   Genes: NZ_CP089331_1_1577

111. Formate transport via diffusion (FORti)
   Formate [cytosol] -> Formate [extracellular space]
   Genes: NZ_CP089331_1_1577

112. D-ribose transport via ABC system (RIBabc), EC 3.6.3.17
   ATP [cytosol] + H2O [cytosol] + D-Ribose [extracellular space] -> ADP [cytosol] + H+ [cytosol] + Phosphate [cytosol] + D-Ribose [cytosol]
   Genes: NZ_CP089331_1_1372 or NZ_CP089331_1_2488

113. D ribose transport out via ABC system (RIBabc1)
   ATP [cytosol] + H2O [cytosol] + D-Ribose [cytosol] -> ADP [cytosol] + H+ [cytosol] + Phosphate [cytosol] + D-Ribose [extracellular space]
   Genes: NZ_CP089331_1_2488